Pathway: Metabolic pathways - Staphylococcus ureilyticus (part 6 of 6)
KEGG pathway sury01100
Organism: Staphylococcus ureilyticus (Prokaryotes > Bacteria > Bacilli > Staphylococcus)
Derived from the reference map by orthology, which does not show that the pathway is active here.

## Further reactions
- myo-Inositol 4-phosphate <=> myo-Inositol. myo-Inositol 4-phosphate + H2O <=> myo-Inositol + Orthophosphate (R01186, EC 3.1.3.25). Catalysed by myo-inositol-1(or 4)-monophosphatase: MUA21_04040, MUA21_09730.
- Glycerone <=> Glycerone phosphate. Phosphoenolpyruvate + Glycerone <=> Pyruvate + Glycerone phosphate (R01012, EC 2.7.1.121). Catalysed by phosphoenolpyruvate---glycerone phosphotransferase subunit DhaK: dhaK (MUA21_01910); phosphoenolpyruvate---glycerone phosphotransferase subunit DhaL: dhaL (MUA21_01915), dhaL (MUA21_10105).
- 4-Aminobutyraldehyde <=> 4-Aminobutanoate. 4-Aminobutyraldehyde + NADP+ + H2O <=> 4-Aminobutanoate + NADPH + H+ (R01986, EC 1.2.1.3). Catalysed by aldehyde dehydrogenase (NAD+): MUA21_08865, MUA21_11800.
- 4-Aminobutyraldehyde <=> 4-Aminobutanoate. 4-Aminobutyraldehyde + NAD+ + H2O <=> 4-Aminobutanoate + NADH + H+ (R02549, EC 1.2.1.3). Catalysed by aldehyde dehydrogenase (NAD+): MUA21_08865, MUA21_11800.
- Putrescine <=> N-Acetylputrescine. Acetyl-CoA + Putrescine <=> CoA + N-Acetylputrescine (R01154, EC 2.3.1.57). Catalysed by diamine N-acetyltransferase: MUA21_07320.
- Creatinine <=> N-Methylhydantoin. Creatinine + H2O <=> N-Methylhydantoin + Ammonia (R02922, EC 3.5.4.21). Catalysed by cytosine/creatinine deaminase: MUA21_00595.
- L-Glutamate 5-semialdehyde <=> L-Glutamate. L-Glutamate 5-semialdehyde + NAD+ + H2O <=> L-Glutamate + NADH + H+ (R00245, EC 1.2.1.88). Catalysed by 1-pyrroline-5-carboxylate dehydrogenase: pruA.
- 3'-Phosphoadenylyl sulfate <=> Adenylyl sulfate. 3'-Phosphoadenylyl sulfate + H2O <=> Adenylyl sulfate + Orthophosphate (R00508, EC 3.1.3.7). Catalysed by bifunctional oligoribonuclease and PAP phosphatase NrnA: MUA21_07205.
- Lactose <=> alpha-D-Glucose + D-Galactose. Lactose + H2O <=> alpha-D-Glucose + D-Galactose (R01678, EC 3.2.1.23). Catalysed by beta-galactosidase: MUA21_00630.
- Raffinose <=> Melibiose. Raffinose + H2O <=> Melibiose + D-Fructose (R02410, EC 3.2.1.26). Catalysed by beta-fructofuranosidase: MUA21_08475.
- Stachyose <=> D-Gal alpha 1->6D-Gal alpha 1->6D-Glucose. Stachyose + H2O <=> D-Gal alpha 1->6D-Gal alpha 1->6D-Glucose + D-Fructose (R03635, EC 3.2.1.26). Catalysed by beta-fructofuranosidase: MUA21_08475.
- sn-Glycerol 3-phosphate <=> Glycerone phosphate. sn-Glycerol 3-phosphate + NAD+ <=> Glycerone phosphate + NADH + H+ (R00842, EC 1.1.1.94). Catalysed by glycerol-3-phosphate dehydrogenase (NAD(P)+): MUA21_06135.
- sn-Glycerol 3-phosphate <=> Glycerone phosphate. sn-Glycerol 3-phosphate + NADP+ <=> Glycerone phosphate + NADPH + H+ (R00844, EC 1.1.1.94). Catalysed by glycerol-3-phosphate dehydrogenase (NAD(P)+): MUA21_06135.
- sn-Glycerol 3-phosphate <=> Glycerol. ATP + Glycerol <=> ADP + sn-Glycerol 3-phosphate (R00847, EC 2.7.1.30). Catalysed by glycerol kinase: glpK (MUA21_04945).
- sn-Glycerol 3-phosphate <=> Glycerone phosphate. sn-Glycerol 3-phosphate + FAD <=> Glycerone phosphate + FADH2 (R00848, EC 1.1.5.3). Catalysed by glycerol-3-phosphate dehydrogenase: MUA21_04950.
- sn-Glycerol 3-phosphate <=> 1-Acyl-sn-glycerol 3-phosphate. Acyl phosphate + sn-Glycerol 3-phosphate <=> 1-Acyl-sn-glycerol 3-phosphate + Orthophosphate (R12241, EC 2.3.1.275). Catalysed by acyl phosphate:glycerol-3-phosphate acyltransferase: plsY (MUA21_05510).
- 1,2-Diacyl-sn-glycerol <=> Phosphatidate. ATP + 1,2-Diacyl-sn-glycerol <=> ADP + Phosphatidate (R02240, EC 2.7.1.107). Catalysed by diacylglycerol kinase (ATP): MUA21_08225.
- 1,2-Diacyl-sn-glycerol <=> 3-D-Glucosyl-1,2-diacylglycerol. UDP-glucose + 1,2-Diacyl-sn-glycerol <=> UDP + 3-D-Glucosyl-1,2-diacylglycerol (R02689, EC 2.4.1.315). Catalysed by processive 1,2-diacylglycerol beta-glucosyltransferase: MUA21_03620.
- 3-D-Glucosyl-1,2-diacylglycerol <=> Diglucosyldiacylglycerol. 3-D-Glucosyl-1,2-diacylglycerol + UDP-glucose <=> Diglucosyldiacylglycerol + UDP (R04377, EC 2.4.1.315). Catalysed by processive 1,2-diacylglycerol beta-glucosyltransferase: MUA21_03620.
- Diglucosyldiacylglycerol <=> Glycerophosphoglycoglycerolipid. Phosphatidylglycerol + Diglucosyldiacylglycerol <=> 1,2-Diacyl-sn-glycerol + Glycerophosphoglycoglycerolipid (R05081, EC 2.7.8.20). Catalysed by lipoteichoic acid synthase: ltaS (MUA21_02260).
- alpha-Kojibiosyldiacylglycerol <=> Glycerophosphoglycoglycerolipid. Phosphatidylglycerol + alpha-Kojibiosyldiacylglycerol <=> 1,2-Diacyl-sn-glycerol + Glycerophosphoglycoglycerolipid (R10849, EC 2.7.8.20). Catalysed by lipoteichoic acid synthase: ltaS.
- N-Acetyl-D-glucosamine 6-phosphate <=> D-Glucosamine 6-phosphate. N-Acetyl-D-glucosamine 6-phosphate + H2O <=> D-Glucosamine 6-phosphate + Acetate (R02059, EC 3.5.1.25). Catalysed by N-acetylglucosamine-6-phosphate deacetylase: nagA (MUA21_02185).
- N-Acetyl-D-glucosamine 6-phosphate <=> N-Acetyl-D-mannosamine 6-phosphate (R02087, EC 5.1.3.9). Catalysed by N-acylglucosamine-6-phosphate 2-epimerase: MUA21_10830.
- N-Acetyl-D-glucosamine 6-phosphate <=> N-Acetylmuramic acid 6-phosphate. (R)-Lactate + N-Acetyl-D-glucosamine 6-phosphate <=> N-Acetylmuramic acid 6-phosphate + H2O (R08555, EC 4.2.1.126). Catalysed by N-acetylmuramic acid 6-phosphate etherase: murQ (MUA21_09755).
- CDP-diacylglycerol <=> Phosphatidylglycerophosphate. CDP-diacylglycerol + sn-Glycerol 3-phosphate <=> CMP + Phosphatidylglycerophosphate (R01801, EC 2.7.8.5). Catalysed by CDP-diacylglycerol---glycerol-3-phosphate 3-phosphatidyltransferase: pgsA (MUA21_04840).
- Cardiolipin <=> Phosphatidylglycerol. 2 Phosphatidylglycerol <=> Cardiolipin + Glycerol (R07390, EC 2.7.8.-). Catalysed by cardiolipin synthase A/B: cls (MUA21_08700), cls (MUA21_11680).
- D-Glucose 6-phosphate <=> D-Glucose. ATP + D-Glucose <=> ADP + D-Glucose 6-phosphate (R00299, EC 2.7.1.2). Catalysed by glucokinase: MUA21_06465.
- D-Glucose 6-phosphate <=> D-Fructose 6-phosphate (R00771, EC 5.3.1.9). Catalysed by glucose-6-phosphate isomerase: MUA21_03385.
- D-Ornithine <=> 5-Amino-2-oxopentanoic acid. D-Ornithine + 2-Oxo acid <=> 5-Amino-2-oxopentanoic acid + D-Amino acid (R02459, EC 2.6.1.21). Catalysed by D-alanine transaminase: dat.
- Lactosylceramide <=> Glucosylceramide. Lactosylceramide + H2O <=> Glucosylceramide + D-Galactose (R03355, EC 3.2.1.23). Catalysed by beta-galactosidase: MUA21_00630.
- Glutathione <=> Cys-Gly. Glutathione + H2O <=> Cys-Gly + L-Glutamate (R00494, EC 3.4.19.13). Catalysed by gamma-glutamyltranspeptidase / glutathione hydrolase: MUA21_10905.
- Cys-Gly <=> Glycine + L-Cysteine. Cys-Gly + H2O <=> L-Cysteine + Glycine (R00899, EC 3.4.11.1). Catalysed by leucyl aminopeptidase: MUA21_03265.
- Glutathione <=> (5-L-Glutamyl)-L-amino acid. Glutathione + L-Amino acid <=> Cys-Gly + (5-L-Glutamyl)-L-amino acid (R01262, EC 2.3.2.2). Catalysed by gamma-glutamyltranspeptidase / glutathione hydrolase: MUA21_10905.
- R-S-Glutathione <=> R-S-Cysteinylglycine. R-S-Glutathione + H2O <=> R-S-Cysteinylglycine + L-Glutamate (R03916, EC 2.3.2.2). Catalysed by gamma-glutamyltranspeptidase / glutathione hydrolase: MUA21_10905.
- R-S-Cysteinylglycine <=> S-Substituted L-cysteine. R-S-Cysteinylglycine + H2O <=> S-Substituted L-cysteine + Glycine (R04951, EC 3.4.11.1). Catalysed by leucyl aminopeptidase: MUA21_03265.
- Glutathione disulfide <=> Glutathione. Hydrogen peroxide + 2 Glutathione <=> Glutathione disulfide + 2 H2O (R00274, EC 1.11.1.9). Catalysed by glutathione peroxidase: MUA21_04970.
- Nitroalkane <=> Nitrite. Ethylnitronate + Oxygen + Reduced FMN <=> Acetaldehyde + Nitrite + FMN + H2O (R00025, EC 1.13.12.16). Catalysed by nitronate monooxygenase: MUA21_03160.
- 4-Hydroxy-2-oxoglutarate <=> Glyoxylate. 4-Hydroxy-2-oxoglutarate <=> Pyruvate + Glyoxylate (R00470, EC 4.1.3.42). Catalysed by 2-dehydro-3-deoxyphosphogluconate aldolase / (4S)-4-hydroxy-2-oxoglutarate aldolase: eda, MUA21_10635.
- L-Asparagine <=> L-Aspartate. L-Asparagine + H2O <=> L-Aspartate + Ammonia (R00485, EC 3.5.1.1). Catalysed by L-asparaginase: MUA21_06155.
- ITP <=> IMP. ITP + H2O <=> IMP + Diphosphate (R00720, EC 3.6.1.66). Catalysed by XTP/dITP diphosphohydrolase: MUA21_04230.
- ITP <=> IDP. ATP + IDP <=> ADP + ITP (R00722, EC 2.7.4.6). Catalysed by nucleoside-diphosphate kinase: ndk.
- D-Sorbitol <=> D-Fructose. D-Sorbitol + NAD+ <=> D-Fructose + NADH + H+ (R00875, EC 1.1.1.14). Catalysed by L-iditol 2-dehydrogenase: MUA21_10855.
- D-Ribose <=> D-Ribose 5-phosphate. ATP + D-Ribose <=> ADP + D-Ribose 5-phosphate (R01051, EC 2.7.1.15). Catalysed by ribokinase: rbsK (MUA21_08965).
- ADP-ribose <=> D-Ribose 5-phosphate. ADP-ribose + H2O <=> AMP + D-Ribose 5-phosphate (R01054, EC 3.6.1.13, 3.6.1.-). Catalysed by ADP-ribose diphosphatase: MUA21_06240.
- Butanoylphosphate <=> Butanoyl-CoA. Butanoyl-CoA + Orthophosphate <=> CoA + Butanoylphosphate (R01174, EC 2.3.1.19). Catalysed by phosphate butyryltransferase: MUA21_06325.
- O-Acetyl-L-homoserine <=> L-Homocysteine. O-Acetyl-L-homoserine + Hydrogen sulfide <=> L-Homocysteine + Acetate (R01287, EC 2.5.1.49). Catalysed by O-acetylhomoserine (thiol)-lyase: MUA21_11355.
- 2-Oxosuccinamate <=> Oxaloacetate. 2-Oxosuccinamate + H2O <=> Oxaloacetate + Ammonia (R00348, EC 3.5.1.3). Catalysed by omega-amidase: MUA21_08445.
- Acyl-[acyl-carrier protein] <=> trans-2,3-Dehydroacyl-[acyl-carrier protein]. Acyl-[acyl-carrier protein] + NADP+ <=> trans-2,3-Dehydroacyl-[acyl-carrier protein] + NADPH + H+ (R01404, EC 1.3.1.10). Catalysed by enoyl-[acyl-carrier protein] reductase I: fabI.
- 5-Methylcytosine <=> Thymine. 5-Methylcytosine + H2O <=> Thymine + Ammonia (R01411, EC 3.5.4.1). Catalysed by cytosine/creatinine deaminase: MUA21_00595.
- Deoxycytidine <=> dCMP. ATP + Deoxycytidine <=> ADP + dCMP (R01666, EC 2.7.1.74). Catalysed by deoxyadenosine/deoxycytidine kinase: MUA21_01445.
- (R)-S-Lactoylglutathione <=> (R)-Lactate. (R)-S-Lactoylglutathione + H2O <=> Glutathione + (R)-Lactate (R01736, EC 3.1.2.6). Catalysed by hydroxyacylglutathione hydrolase: MUA21_06455.
- O-Acetyl-L-homoserine <=> L-Homoserine. Acetyl-CoA + L-Homoserine <=> CoA + O-Acetyl-L-homoserine (R01776, EC 2.3.1.31). Catalysed by homoserine O-acetyltransferase/O-succinyltransferase: MUA21_00065.
- O-Acetyl-L-homoserine <=> L-Homocysteine. O-Acetyl-L-homoserine + Thiosulfate + Thioredoxin + H+ <=> L-Homocysteine + Sulfite + Thioredoxin disulfide + Acetate (R02026). Catalysed by cystathionine gamma-synthase: MUA21_12995; O-acetylhomoserine (thiol)-lyase: MUA21_11355.
- Imidazole-4-acetaldehyde <=> Imidazole-4-acetate. Imidazole-4-acetaldehyde + NAD+ + H2O <=> Imidazole-4-acetate + NADH + H+ (R04065, EC 1.2.1.3). Catalysed by aldehyde dehydrogenase (NAD+): MUA21_08865, MUA21_11800.
- D-Mannitol 1-phosphate <=> D-Fructose 6-phosphate. D-Mannitol 1-phosphate + NAD+ <=> D-Fructose 6-phosphate + NADH + H+ (R00758, EC 1.1.1.17). Catalysed by mannitol-1-phosphate 5-dehydrogenase: MUA21_09060.
- (S)-Lactaldehyde <=> (S)-Lactate. (S)-Lactaldehyde + NAD+ + H2O <=> (S)-Lactate + NADH + H+ (R01446, EC 1.2.1.22). Catalysed by lactaldehyde dehydrogenase / glycolaldehyde dehydrogenase: aldA.
- Nicotinamide-beta-riboside <=> Nicotinamide. Nicotinamide-beta-riboside + Orthophosphate <=> Nicotinamide + alpha-D-Ribose 1-phosphate (R02294, EC 2.4.2.1). Catalysed by purine-nucleoside phosphorylase: deoD.
- Nicotinamide D-ribonucleotide <=> NAD+. ATP + Nicotinamide D-ribonucleotide <=> Diphosphate + NAD+ (R00137, EC 2.7.7.18). Catalysed by nicotinate-nucleotide adenylyltransferase: nadD.
- Deoxycytidine <=> Deoxyuridine. Deoxycytidine + H2O <=> Deoxyuridine + Ammonia (R02485, EC 3.5.4.5). Catalysed by cytidine deaminase: cdd.
- Deoxyuridine <=> dUMP. ATP + Deoxyuridine <=> ADP + dUMP (R02099, EC 2.7.1.21). Catalysed by thymidine kinase: MUA21_08850.
- Deoxyuridine <=> Uracil. Deoxyuridine + Orthophosphate <=> Uracil + 2-Deoxy-D-ribose 1-phosphate (R02484, EC 2.4.2.2, 2.4.2.1). Catalysed by pyrimidine-nucleoside phosphorylase: MUA21_08945; purine-nucleoside phosphorylase: deoD.
- Mannitol <=> D-Mannitol 1-phosphate. Protein N(pi)-phospho-L-histidine + Mannitol <=> Protein histidine + D-Mannitol 1-phosphate (R02704, EC 2.7.1.197). Catalysed by mannitol PTS system EIIA component: MUA21_09055; mannitol PTS system EIICBA or EIICB component: MUA21_09045.
- beta-D-Fructose 6-phosphate <=> alpha-D-Glucose 6-phosphate. alpha-D-Glucose 6-phosphate <=> beta-D-Fructose 6-phosphate (R02740, EC 5.3.1.9). Catalysed by glucose-6-phosphate isomerase: MUA21_03385.
- 2-Deoxy-D-ribose 1-phosphate <=> 2-Deoxy-D-ribose 5-phosphate (R02749, EC 5.4.2.7). Catalysed by phosphopentomutase: deoB.
- 2-Deoxy-D-ribose 5-phosphate <=> D-Glyceraldehyde 3-phosphate. 2-Deoxy-D-ribose 5-phosphate <=> D-Glyceraldehyde 3-phosphate + Acetaldehyde (R01066, EC 4.1.2.4). Catalysed by deoxyribose-phosphate aldolase: deoC (MUA21_08950).
- 2-Deoxy-D-ribose 5-phosphate <=> Deoxyribose. 2-Deoxy-D-ribose 5-phosphate + ADP <=> Deoxyribose + ATP (R02750, EC 2.7.1.15). Catalysed by ribokinase: rbsK.
- 3-Oxoacyl-[acyl-carrier protein] <=> (3R)-3-Hydroxyacyl-[acyl-carrier protein]. (3R)-3-Hydroxyacyl-[acyl-carrier protein] + NADP+ <=> 3-Oxoacyl-[acyl-carrier protein] + NADPH + H+ (R02767, EC 1.1.1.100). Catalysed by 3-oxoacyl-[acyl-carrier protein] reductase: fabG, MUA21_04605, MUA21_04825.
- (3R)-3-Hydroxyacyl-[acyl-carrier protein] <=> trans-2,3-Dehydroacyl-[acyl-carrier protein]. (3R)-3-Hydroxyacyl-[acyl-carrier protein] <=> trans-2,3-Dehydroacyl-[acyl-carrier protein] + H2O (R10208, EC 4.2.1.59). Catalysed by 3-hydroxyacyl-[acyl-carrier-protein] dehydratase: fabZ.
- UDP-N-acetylmuramoyl-L-alanine <=> UDP-N-acetylmuramoyl-L-alanyl-D-glutamate. ATP + UDP-N-acetylmuramoyl-L-alanine + D-Glutamate <=> ADP + Orthophosphate + UDP-N-acetylmuramoyl-L-alanyl-D-glutamate (R02783, EC 6.3.2.9). Catalysed by UDP-N-acetylmuramoylalanine--D-glutamate ligase: murD (MUA21_04300).
- UDP-N-acetylmuramoyl-L-alanyl-D-glutamate <=> UDP-N-acetylmuramoyl-L-alanyl-gamma-D-glutamyl-L-lysine. ATP + UDP-N-acetylmuramoyl-L-alanyl-D-glutamate + L-Lysine <=> ADP + Orthophosphate + UDP-N-acetylmuramoyl-L-alanyl-gamma-D-glutamyl-L-lysine (R02786, EC 6.3.2.7). Catalysed by UDP-N-acetylmuramoyl-L-alanyl-D-glutamate-L-lysine ligase: MUA21_03625.
- UDP-N-acetylmuramoyl-L-alanyl-gamma-D-glutamyl-L-lysine <=> UDPMurNAc(oyl-L-Ala-D-gamma-Glu-L-Lys-D-Ala-D-Ala). ATP + UDP-N-acetylmuramoyl-L-alanyl-gamma-D-glutamyl-L-lysine + D-Alanyl-D-alanine <=> ADP + Orthophosphate + UDPMurNAc(oyl-L-Ala-D-gamma-Glu-L-Lys-D-Ala-D-Ala) (R04573, EC 6.3.2.10). Catalysed by UDP-N-acetylmuramoyl-tripeptide--D-alanyl-D-alanine ligase: MUA21_08670.
- UDPMurNAc(oyl-L-Ala-D-gamma-Glu-L-Lys-D-Ala-D-Ala) <=> MurAc(oyl-L-Ala-D-gamma-Glu-L-Lys-D-Ala-D-Ala)-diphospho-undecaprenol. UDPMurNAc(oyl-L-Ala-D-gamma-Glu-L-Lys-D-Ala-D-Ala) + di-trans,poly-cis-Undecaprenyl phosphate <=> UMP + MurAc(oyl-L-Ala-D-gamma-Glu-L-Lys-D-Ala-D-Ala)-diphospho-undecaprenol (R05629, EC 2.7.8.13). Catalysed by phospho-N-acetylmuramoyl-pentapeptide-transferase: mraY.
- MurAc(oyl-L-Ala-D-gamma-Glu-L-Lys-D-Ala-D-Ala)-diphospho-undecaprenol <=> Undecaprenyl-diphospho-N-acetylmuramoyl-(N-acetylglucosamine)-L-alanyl-gamma-D-glutamyl-L-lysyl-D-alanyl-D-alanine. MurAc(oyl-L-Ala-D-gamma-Glu-L-Lys-D-Ala-D-Ala)-diphospho-undecaprenol + UDP-N-acetyl-alpha-D-glucosamine <=> Undecaprenyl-diphospho-N-acetylmuramoyl-(N-acetylglucosamine)-L-alanyl-gamma-D-glutamyl-L-lysyl-D-alanyl-D-alanine + UDP (R05662, EC 2.4.1.227). Catalysed by UDP-N-acetylglucosamine--N-acetylmuramyl-(pentapeptide) pyrophosphoryl-undecaprenol N-acetylglucosamine transferase: MUA21_05890.
- Undecaprenyl-diphospho-N-acetylmuramoyl-(N-acetylglucosamine)-L-alanyl-gamma-D-glutamyl-L-lysyl-D-alanyl-D-alanine <=> Undecaprenyl-diphospho-N-acetylmuramoyl-(N-acetylglucosamine)-L-alanyl-D-isoglutaminyl-L-lysyl-D-alanyl-D-alanine. ATP + Undecaprenyl-diphospho-N-acetylmuramoyl-(N-acetylglucosamine)-L-alanyl-gamma-D-glutamyl-L-lysyl-D-alanyl-D-alanine + Ammonia <=> ADP + Orthophosphate + Undecaprenyl-diphospho-N-acetylmuramoyl-(N-acetylglucosamine)-L-alanyl-D-isoglutaminyl-L-lysyl-D-alanyl-D-alanine (R05030, EC 6.3.5.13). Catalysed by lipid II isoglutaminyl synthase (glutamine-hydrolysing): MUA21_08190; lipid II isoglutaminyl synthase (glutamine-hydrolysing): MUA21_08195.
- Undecaprenyl-diphospho-N-acetylmuramoyl-(N-acetylglucosamine)-L-alanyl-D-isoglutaminyl-L-lysyl-D-alanyl-D-alanine <=> Undecaprenyl-diphospho-N-acetylmuramoyl-(N-acetylglucosamine)-L-alanyl-D-isoglutaminyl-L-lysyl-(glycyl)-D-alanyl-D-alanine. Glycyl-tRNA(Gly) + Undecaprenyl-diphospho-N-acetylmuramoyl-(N-acetylglucosamine)-L-alanyl-D-isoglutaminyl-L-lysyl-D-alanyl-D-alanine <=> tRNA(Gly) + Undecaprenyl-diphospho-N-acetylmuramoyl-(N-acetylglucosamine)-L-alanyl-D-isoglutaminyl-L-lysyl-(glycyl)-D-alanyl-D-alanine (R08776, EC 2.3.2.16). Catalysed by peptidoglycan pentaglycine glycine transferase (the first glycine): MUA21_09480.
- Undecaprenyl-diphospho-N-acetylmuramoyl-(N-acetylglucosamine)-L-alanyl-D-isoglutaminyl-L-lysyl-(glycyl)-D-alanyl-D-alanine <=> Undecaprenyl-diphospho-N-acetylmuramoyl-(N-acetylglucosamine)-L-alanyl-D-isoglutaminyl-L-lysyl-(glycyl)3-D-alanyl-D-alanine. 2 Glycyl-tRNA(Gly) + Undecaprenyl-diphospho-N-acetylmuramoyl-(N-acetylglucosamine)-L-alanyl-D-isoglutaminyl-L-lysyl-(glycyl)-D-alanyl-D-alanine <=> 2 tRNA(Gly) + Undecaprenyl-diphospho-N-acetylmuramoyl-(N-acetylglucosamine)-L-alanyl-D-isoglutaminyl-L-lysyl-(glycyl)3-D-alanyl-D-alanine (R08777, EC 2.3.2.17). Catalysed by peptidoglycan pentaglycine glycine transferase (the second and third glycine): MUA21_05655.
- Undecaprenyl-diphospho-N-acetylmuramoyl-(N-acetylglucosamine)-L-alanyl-D-isoglutaminyl-L-lysyl-(glycyl)3-D-alanyl-D-alanine <=> Undecaprenyl-diphospho-N-acetylmuramoyl-(N-acetylglucosamine)-L-alanyl-D-isoglutaminyl-L-lysyl-(glycyl)5-D-alanyl-D-alanine. 2 Glycyl-tRNA(Gly) + Undecaprenyl-diphospho-N-acetylmuramoyl-(N-acetylglucosamine)-L-alanyl-D-isoglutaminyl-L-lysyl-(glycyl)3-D-alanyl-D-alanine <=> 2 tRNA(Gly) + Undecaprenyl-diphospho-N-acetylmuramoyl-(N-acetylglucosamine)-L-alanyl-D-isoglutaminyl-L-lysyl-(glycyl)5-D-alanyl-D-alanine (R08778, EC 2.3.2.18). Catalysed by peptidoglycan pentaglycine glycine transferase (the fourth and fifth glycine): MUA21_05660.
- XTP <=> Xanthosine 5'-phosphate. XTP + H2O <=> Xanthosine 5'-phosphate + Diphosphate (R02720, EC 3.6.1.66). Catalysed by XTP/dITP diphosphohydrolase: MUA21_04230.
- Pantetheine <=> Pantetheine 4'-phosphate. ATP + Pantetheine <=> ADP + Pantetheine 4'-phosphate (R02971, EC 2.7.1.33). Catalysed by type II pantothenate kinase: coaW.
- 3-Mercaptolactate <=> Mercaptopyruvate. 3-Mercaptolactate + NAD+ <=> Mercaptopyruvate + NADH + H+ (R03104, EC 1.1.1.27). Catalysed by L-lactate dehydrogenase: MUA21_07540, MUA21_11390.
- UDP-N-acetylmuramoyl-L-alanine <=> UDP-N-acetylmuramate. ATP + UDP-N-acetylmuramate + L-Alanine <=> ADP + Orthophosphate + UDP-N-acetylmuramoyl-L-alanine (R03193, EC 6.3.2.8). Catalysed by UDP-N-acetylmuramate--alanine ligase: murC (MUA21_07415).
- O-Acetyl-L-homoserine <=> L-Cystathionine. O-Acetyl-L-homoserine + L-Cysteine <=> L-Cystathionine + Acetate (R03217, EC 2.5.1.48). Catalysed by cystathionine gamma-synthase: MUA21_12995.
- 4-Trimethylammoniobutanal <=> 4-Trimethylammoniobutanoate. 4-Trimethylammoniobutanal + NAD+ + H2O <=> 4-Trimethylammoniobutanoate + NADH + H+ (R03283, EC 1.2.1.3). Catalysed by aldehyde dehydrogenase (NAD+): MUA21_08865, MUA21_11800.
- 2',3'-Cyclic AMP <=> 3'-AMP. 2',3'-Cyclic AMP + H2O <=> 3'-AMP (R03537, EC 3.1.4.16). Catalysed by 2',3'-cyclic-nucleotide 2'-phosphodiesterase / 3'-nucleotidase: MUA21_03655; 2',3'-cyclic-nucleotide 2'-phosphodiesterase: MUA21_04865.
- 3'-AMP <=> Adenosine. 3'-AMP + H2O <=> Adenosine + Orthophosphate (R01562, EC 3.1.3.6). Catalysed by 2',3'-cyclic-nucleotide 2'-phosphodiesterase / 3'-nucleotidase: MUA21_03655.
- 2',3'-Cyclic UMP <=> 3'-UMP. 2',3'-Cyclic UMP + H2O <=> 3'-UMP (R03538, EC 3.1.4.16). Catalysed by 2',3'-cyclic-nucleotide 2'-phosphodiesterase / 3'-nucleotidase: MUA21_03655; 2',3'-cyclic-nucleotide 2'-phosphodiesterase: MUA21_04865.
- 3'-UMP <=> Uridine. 3'-UMP + H2O <=> Uridine + Orthophosphate (R01877, EC 3.1.3.6). Catalysed by 2',3'-cyclic-nucleotide 2'-phosphodiesterase / 3'-nucleotidase: MUA21_03655.
- Carbamate <=> Carbamoyl phosphate. ATP + Carbamate <=> ADP + Carbamoyl phosphate (R01395, EC 2.7.2.2, 6.3.5.5). Catalysed by carbamate kinase: arcC; carbamoyl-phosphate synthase large subunit: carB; carbamoyl-phosphate synthase small subunit: MUA21_04390.
- L-Selenocysteine <=> L-Alanine + Hydrogen selenide. L-Selenocysteine + Reduced acceptor <=> Hydrogen selenide + L-Alanine + Acceptor (R03599, EC 4.4.1.16). Catalysed by cysteine desulfurase / selenocysteine lyase: MUA21_03140.
- Glutaminyl-tRNA <=> L-Glutamyl-tRNA(Gln). Glutaminyl-tRNA + L-Glutamate + Orthophosphate + ADP <=> L-Glutamyl-tRNA(Gln) + L-Glutamine + ATP + H2O (R03905, EC 6.3.5.7). Catalysed by aspartyl-tRNA(Asn)/glutamyl-tRNA(Gln) amidotransferase subunit A: gatA (MUA21_08235); aspartyl-tRNA(Asn)/glutamyl-tRNA(Gln) amidotransferase subunit B: gatB (MUA21_08230); aspartyl-tRNA(Asn)/glutamyl-tRNA(Gln) amidotransferase subunit C: gatC (MUA21_08240).
- L-Glutamyl-tRNA(Gln) <=> L-Glutamate. ATP + L-Glutamate + tRNA(Gln) <=> AMP + Diphosphate + L-Glutamyl-tRNA(Gln) (R03651, EC 6.1.1.24). Catalysed by nondiscriminating glutamyl-tRNA synthetase: gltX.
- 2',3'-Cyclic CMP <=> 3'-CMP. 2',3'-Cyclic CMP + H2O <=> 3'-CMP (R03929, EC 3.1.4.16). Catalysed by 2',3'-cyclic-nucleotide 2'-phosphodiesterase / 3'-nucleotidase: MUA21_03655; 2',3'-cyclic-nucleotide 2'-phosphodiesterase: MUA21_04865.
- 3'-CMP <=> Cytidine. 3'-CMP + H2O <=> Cytidine + Orthophosphate (R02370, EC 3.1.3.6). Catalysed by 2',3'-cyclic-nucleotide 2'-phosphodiesterase / 3'-nucleotidase: MUA21_03655.
- 5-Hydroxyindoleacetaldehyde <=> 5-Hydroxyindoleacetate. 5-Hydroxyindoleacetaldehyde + NAD+ + H2O <=> 5-Hydroxyindoleacetate + H+ + NADH (R04903, EC 1.2.1.3). Catalysed by aldehyde dehydrogenase (NAD+): MUA21_08865, MUA21_11800.
- L-Selenocysteine <=> L-Selenocystathionine. O-Phosphorylhomoserine + L-Selenocysteine <=> L-Selenocystathionine + Orthophosphate (R04944, EC 2.5.1.48). Catalysed by cystathionine gamma-synthase: MUA21_12995.
- L-Selenocystathionine <=> Selenohomocysteine. L-Selenocystathionine + H2O <=> Selenohomocysteine + Ammonia + Pyruvate (R04941, EC 4.4.1.13). Catalysed by cysteine-S-conjugate beta-lyase: MUA21_13000; cysteine-S-conjugate beta-lyase: MUA21_11815.
- Selenohomocysteine <=> L-Selenomethionine. Selenohomocysteine + 5-Methyltetrahydropteroyltri-L-glutamate <=> L-Selenomethionine + Tetrahydropteroyltri-L-glutamate (R09365, EC 2.1.1.13, 2.1.1.14). Catalysed by 5-methyltetrahydropteroyltriglutamate--homocysteine methyltransferase: metE; methionine synthase / methylenetetrahydrofolate reductase (NADH): MUA21_13005.
- L-Selenomethionine <=> Selenomethionyl-tRNA(Met). ATP + L-Selenomethionine + tRNA(Met) <=> AMP + Diphosphate + Selenomethionyl-tRNA(Met) (R04773, EC 6.1.1.10). Catalysed by methionyl-tRNA synthetase: metG (MUA21_00870).
- L-Selenocysteine <=> L-Selenocystathionine. O-Succinyl-L-homoserine + L-Selenocysteine <=> L-Selenocystathionine + Succinate (R04946, EC 2.5.1.48). Catalysed by cystathionine gamma-synthase: MUA21_12995.
- D-Urobilinogen <=> Bilirubin beta-diglucuronide. Bilirubin beta-diglucuronide + 2 H2O + 3 Reduced acceptor <=> D-Urobilinogen + 2 D-Glucuronate + 3 Acceptor (R04979, EC 3.2.1.31). Catalysed by beta-glucuronidase: uidA.
- 2',3'-Cyclic GMP <=> Guanosine 3'-phosphate. 2',3'-Cyclic GMP + H2O <=> Guanosine 3'-phosphate (R05135, EC 3.1.4.16). Catalysed by 2',3'-cyclic-nucleotide 2'-phosphodiesterase / 3'-nucleotidase: MUA21_03655; 2',3'-cyclic-nucleotide 2'-phosphodiesterase: MUA21_04865.
- Guanosine 3'-phosphate <=> Guanosine. Guanosine 3'-phosphate + H2O <=> Guanosine + Orthophosphate (R02148, EC 3.1.3.6). Catalysed by 2',3'-cyclic-nucleotide 2'-phosphodiesterase / 3'-nucleotidase: MUA21_03655.
- trans-3-Chloroacrylic acid <=> trans-3-Chloroallyl aldehyde. trans-3-Chloroallyl aldehyde + H2O <=> trans-3-Chloroacrylic acid + 2 H+ (R05237, EC 1.2.1.3). Catalysed by aldehyde dehydrogenase (NAD+): MUA21_08865, MUA21_11800.
- cis-3-Chloroacrylic acid <=> cis-3-Chloroallyl aldehyde. cis-3-Chloroallyl aldehyde + H2O <=> cis-3-Chloroacrylic acid + 2 H+ (R05238, EC 1.2.1.3). Catalysed by aldehyde dehydrogenase (NAD+): MUA21_08865, MUA21_11800.
- Chloroacetic acid <=> Chloroacetaldehyde. Chloroacetaldehyde + NAD+ + H2O <=> Chloroacetic acid + NADH + H+ (R05286, EC 1.2.1.3). Catalysed by aldehyde dehydrogenase (NAD+): MUA21_08865, MUA21_11800.
- Chloroacetic acid <=> Glycolate. Chloroacetic acid + H2O <=> Glycolate + Hydrochloric acid (R05287, EC 3.8.1.2). Catalysed by 2-haloacid dehalogenase: MUA21_10845.
- 4-Chlorocatechol <=> 5-Chloro-2-hydroxymuconic semialdehyde. 4-Chlorocatechol + Oxygen <=> 5-Chloro-2-hydroxymuconic semialdehyde (R05406, EC 1.13.11.2). Catalysed by catechol 2,3-dioxygenase: MUA21_04355, MUA21_10795.
- (R)-Lipoate <=> Lipoyl-AMP. ATP + (R)-Lipoate <=> Diphosphate + Lipoyl-AMP (R07770, EC 6.3.1.20). Catalysed by lipoate---protein ligase: MUA21_03670, MUA21_11770.
- scyllo-Inositol <=> 2,4,6/3,5-Pentahydroxycyclohexanone. scyllo-Inositol + NADP+ <=> 2,4,6/3,5-Pentahydroxycyclohexanone + NADPH + H+ (R09954, EC 1.1.1.-). Catalysed by scyllo-inositol 2-dehydrogenase (NADP+): MUA21_11765.
- (S)-2-Aminobutanoate <=> 2-Oxobutanoate. (S)-2-Aminobutanoate + 2-Oxoglutarate <=> 2-Oxobutanoate + L-Glutamate (R10991, EC 2.6.1.42). Catalysed by branched-chain amino acid aminotransferase: MUA21_01425.
- (R)-Lipoate <=> Enzyme N6-(lipoyl)lysine. ATP + (R)-Lipoate + [Lipoyl-carrier protein]-L-lysine <=> Protein N6-(lipoyl)lysine + AMP + Diphosphate (R11143, EC 6.3.1.20). Catalysed by lipoate---protein ligase: MUA21_03670, MUA21_11770.
- Acyl-[acyl-carrier protein] <=> Acyl phosphate. Acyl-[acyl-carrier protein] + Orthophosphate <=> Acyl phosphate + Acyl-carrier protein (R12240, EC 2.3.1.274). Catalysed by phosphate acyltransferase: plsX (MUA21_04555).
- (R)-Lipoate <=> Lipoylprotein. ATP + (R)-Lipoate + Glycine cleavage system H <=> Lipoylprotein + AMP + Diphosphate (R12433, EC 6.3.1.20). Catalysed by lipoate---protein ligase: MUA21_03670, MUA21_11770.
- Dihydrolipoate <=> Dihydrolipoyl-AMP. ATP + Dihydrolipoate <=> Dihydrolipoyl-AMP + Diphosphate (R12434). Catalysed by lipoate---protein ligase: MUA21_03670, MUA21_11770.
- Acyl-[acyl-carrier protein] + Malonyl-[acyl-carrier protein] <=> 3-Oxoacyl-[acyl-carrier protein] + CO2 + Acyl-carrier protein (R02768, EC 2.3.1.179). Catalysed by 3-oxoacyl-[acyl-carrier-protein] synthase II: fabF.

## Other genes on the map
- atpB (MUA21_08800): F0F1 ATP synthase subunit A [K02108]
- MUA21_08790: F0F1 ATP synthase subunit B [K02109]
- atpE (MUA21_08795): F0F1 ATP synthase subunit C [K02110]
- atpA (MUA21_08780): F0F1 ATP synthase subunit alpha [K02111; EC 7.1.2.2, 7.2.2.1]
- atpD (MUA21_08770): F0F1 ATP synthase subunit beta [K02112; EC 7.1.2.2, 7.2.2.1]
- MUA21_08785: F0F1 ATP synthase subunit delta [K02113]
- MUA21_08765: F0F1 ATP synthase subunit epsilon [K02114]
- atpG (MUA21_08775): ATP synthase F1 subunit gamma [K02115]
- MUA21_01495: glucosamine-6-phosphate deaminase [K02564; EC 3.5.99.6]
- nagB (MUA21_11490): glucosamine-6-phosphate deaminase [K02564; EC 3.5.99.6]
- MUA21_03260: NAD(P)/FAD-dependent oxidoreductase [K03885; EC 1.6.5.9]
- sgtB (MUA21_08110): monofunctional peptidoglycan glycosyltransferase SgtB [K04478; EC 2.4.99.28]
- MUA21_06025: penicillin-binding protein [K05366; EC 2.4.99.28, 3.4.16.4]
- pbp4 (MUA21_01875): penicillin-binding protein PBP4 [K07258; EC 3.4.16.4]
- MUA21_00585: M15 family metallopeptidase [K07260; EC 3.4.17.14]
- MUA21_07370: transglycosylase domain-containing protein [K12551; EC 2.4.99.28]
- MUA21_04290: penicillin-binding protein [K12552; EC 3.4.-.-]
- MUA21_06490: penicillin-binding protein 2 [K12553; EC 3.4.-.-]

## Modules complete in this genome
- Valine/isoleucine biosynthesis, pyruvate => valine / 2-oxobutanoate => isoleucine (M00019)
- Cysteine biosynthesis, serine => cysteine (M00021)
- Shikimate pathway, phosphoenolpyruvate + erythrose-4P => chorismate (M00022)
- Tryptophan biosynthesis, chorismate => tryptophan (M00023)
- Riboflavin biosynthesis, plants and bacteria, GTP => riboflavin/FMN/FAD (M00125)
- Tetrahydrofolate biosynthesis, GTP => THF (M00126)
- C10-C20 isoprenoid biosynthesis, bacteria (M00364)
- De novo purine biosynthesis, PRPP + glutamine => IMP (M00048)
- Adenine ribonucleotide biosynthesis, IMP => ADP,ATP (M00049)
- Guanine ribonucleotide biosynthesis, IMP => GDP,GTP (M00050)
- Pyrimidine ribonucleotide biosynthesis, UMP => UDP/UTP,CDP/CTP (M00052)
- Deoxyribonucleotide biosynthesis, ADP/GDP/CDP/UDP => dATP/dGTP/dCTP/dUTP (M00053)
- beta-Oxidation, acyl-CoA synthesis (M00086)
- C1-unit interconversion, prokaryotes (M00140)
- Formaldehyde assimilation, ribulose monophosphate pathway (M00345)
- Histidine degradation, histidine => N-formiminoglutamate => glutamate (M00045)
- Citrate cycle, first carbon oxidation, oxaloacetate => 2-oxoglutarate (M00010)
- Citrate cycle, second carbon oxidation, 2-oxoglutarate => oxaloacetate (M00011)
- Glycolysis, core module involving three-carbon compounds (M00002)
- Gluconeogenesis, oxaloacetate => fructose-6P (M00003)
- Pentose phosphate pathway (Pentose phosphate cycle) (M00004)
- PRPP biosynthesis, ribose-5P => PRPP (M00005)
- Pentose phosphate pathway, oxidative phase, glucose-6P => ribulose-5P (M00006)
- Glycolysis (Embden-Meyerhof pathway), glucose => pyruvate (M00001)
- Menaquinone biosynthesis, chorismate (+ polyprenyl-PP) => menaquinol (M00116)
- Pantothenate biosynthesis, valine/L-aspartate => pantothenate (M00119)
- Pentose phosphate pathway, non-oxidative phase, fructose-6P => ribose-5P (M00007)
- Citrate cycle (TCA cycle, Krebs cycle) (M00009)
- Methionine biosynthesis, aspartate => homoserine => methionine (M00017)
- Threonine biosynthesis, aspartate => homoserine => threonine (M00018)
- Coenzyme A biosynthesis, pantothenate => CoA (M00120)
- Assimilatory sulfate reduction, sulfate => H2S (M00176)
- UDP-Glc biosynthesis, Glc => UDP-Glc (M00549)
- Betaine biosynthesis, choline => betaine (M00555)
- Glycine cleavage system (M00621)
- Galactose degradation, Leloir pathway, galactose => alpha-D-glucose-1P (M00632)
- Cytochrome aa3-600 menaquinol oxidase (M00416)
- UDP-Gal biosynthesis, Gal => UDP-Gal (M00554)
- Isoleucine biosynthesis, threonine => 2-oxobutanoate => isoleucine (M00570)
- F-type ATPase, prokaryotes and chloroplasts (M00157)
- Phosphate acetyltransferase-acetate kinase pathway, acetyl-CoA => acetate (M00579)
- Pentose phosphate pathway, archaea, fructose-6P => ribose-5P (M00580)
- Leucine biosynthesis, 2-oxoisovalerate => 2-oxoisocaproate (M00432)
- Fatty acid biosynthesis, initiation (M00082)
- Fatty acid biosynthesis, elongation (M00083)
- Pyruvate oxidation, pyruvate => acetyl-CoA (M00307)
- Arginine biosynthesis, ornithine => arginine (M00844)
- Siroheme biosynthesis, glutamyl-tRNA => siroheme (M00846)
- Staphyloferrin A biosynthesis, L-ornithine => staphyloferrin A (M00876)
- Lipoic acid biosynthesis, animals and bacteria, octanoyl-ACP => dihydrolipoyl-H => dihydrolipoyl-E2 (M00883)
- Molybdenum cofactor biosynthesis, GTP => molybdenum cofactor (M00880)
- Pyrimidine deoxyribonucleotide biosynthesis, UDP => dTTP (M00938)
- Proline degradation, proline => glutamate (M00970)
- Proline metabolism (M00972)
- Heme biosynthesis, bacteria, glutamyl-tRNA => coproporphyrin III => heme (M00926)
- UDP-GlcNAc biosynthesis, prokaryotes, Fru-6P => UDP-GlcNAc (M00909)
- Pyridoxal phosphate biosynthesis, R5P + glyceraldehyde-3P + glutamine => pyridoxal-P (M00916)
- Thiamine salvage pathway, HMP/HET => TMP (M00899)
- UDP-MurNAc biosynthesis, Fru-6P => UDP-MurNAc (M00995)
- PreQ1 biosynthesis, GTP => 7-Aminomethyl-7-deazaguanine (M00988)
- Staphyloxanthin biosynthesis, bacteria, farnesyl-PP => staphyloxanthin (M01038)
